bisabolene biosynthesis (engineered) in an organism or community that the file does not name
Subsystem of R_gnavus (DriesClose/Validation-PaRMMoSaHN), a genome-scale metabolic model of an organism or community that the file does not name. It holds 4 reactions and 1 gene.

- Isopentenyldiphosphate <=> DMAPP in the cytosol. Isopentenyl-diphosphate delta3-delta2-isomerase (EC 5.3.3.2), no gene assigned. KEGG R01123; MetaNetX MNXR100796.
- Isopentenyldiphosphate + DMAPP <=> PPi + H+ + Geranyldiphosphate in the cytosol. Dimethylallyl-diphosphate:isopentenyl-diphosphate (EC 2.5.1.1), encoded by BPNJPA_06710. KEGG R01658; MetaNetX MNXR97512.
- Isopentenyldiphosphate + Geranyldiphosphate => PPi + H+ + Farnesyldiphosphate in the cytosol. Geranyl-diphosphate:isopentenyl-diphosphate geranyltrans-transferase (EC 2.5.1.10), encoded by BPNJPA_06710. KEGG R02003; MetaNetX MNXR99634.
- Isopentenyl phosphate <=> DMAP in the cytosol. Isopentenyl phosphate isomerase (EC 5.3.3.2), no gene assigned.